Phenylalanine metabolism in Streptococcus pleomorphus DSM 20574
Subsystem of AGORA 1.03 Streptococcus pleomorphus DSM 20574, a genome-scale metabolic model of Streptococcus pleomorphus DSM 20574. It holds 10 reactions and 11 genes.

reaction | equation | compartment | EC | gene rule | PMID
AROH: L-Arogenate hydro-lyase | L-Arogenate + H+ -> CO2 + H2O + L-phenylalanine | cytosol | 4.2.1.51, 4.2.1.91 | g.207294.CDS.861 | -
PHETA1: Phenylalanine Transaminase | 2-Oxoglutarate + L-phenylalanine <-> L-glutamate(1-) + keto-phenylpyruvate | cytosol | 2.6.1.1, 2.6.1.5, 2.6.1.57 | g.207294.CDS.1009 or (g.207294.CDS.201 and unknown gene) | -
DDPA: 3-deoxy-D-arabino-heptulosonate 7-phosphate synthetase | D-Erythrose 4-phosphate + H2O + Phosphoenolpyruvate -> 2-Dehydro-3-deoxy-D-arabino-heptonate 7-phosphate + phosphate | cytosol | 2.5.1.54 | unknown gene and (g.207294.CDS.741 or g.207294.CDS.657) and unknown gene | -
DHQS: 3-dehydroquinate synthase | 2-Dehydro-3-deoxy-D-arabino-heptonate 7-phosphate -> 3-Dehydroquinate + phosphate | cytosol | 4.2.3.4 | g.207294.CDS.1513 | -
DHQTi: 3-dehydroquinate dehydratase, irreversible | 3-Dehydroquinate -> 3-Dehydroshikimate + H2O | cytosol | 4.2.1.10 | g.207294.CDS.57 | -
LARGNAT: L-arogenate:2-oxoglutarate aminotransferase | L-Arogenate + Oxaloacetate <-> L-aspartate(1-) + Prephenate | cytosol | - | g.207294.CDS.1009 | -
PPNDH: prephenate dehydratase | H+ + Prephenate -> CO2 + H2O + keto-phenylpyruvate | cytosol | 4.2.1.51, 4.2.1.91 | g.207294.CDS.1133 or g.207294.CDS.861 | -
SHKK: shikimate kinase | ATP + Shikimate -> ADP + H+ + Shikimate 5-phosphate | cytosol | 2.7.1.71 | g.207294.CDS.319 | -
PSCVT: 3-phosphoshikimate 1-carboxyvinyltransferase | Phosphoenolpyruvate + Shikimate 5-phosphate <-> 5-O-(1-Carboxyvinyl)-3-phosphoshikimate + phosphate | cytosol | 2.5.1.19 | g.207294.CDS.1297 | -
CHORS: chorismate synthase | 5-O-(1-Carboxyvinyl)-3-phosphoshikimate -> chorismate + phosphate | cytosol | 4.2.3.5 | g.207294.CDS.976 | -

Genes: g.207294.CDS.861, g.207294.CDS.976, g.207294.CDS.741, g.207294.CDS.657, g.207294.CDS.1513, g.207294.CDS.57, g.207294.CDS.1009, g.207294.CDS.201, g.207294.CDS.1133, g.207294.CDS.1297, g.207294.CDS.319